De Novo Triacylglycerol Biosynthesis TG(22:0/i-14:0/i-20:0) (SMP0106310, PW107351)

Organism: Rattus norvegicus
Category: Metabolic

Reactions:
1. NADH + Dihydroxyacetone phosphate + Hydrogen Ion => NAD + Glycerol 3-phosphate; catalysed by Glycerol-3-phosphate dehydrogenase [NAD(+)], cytoplasmic (Gpd1l)
2. Docosanoyl-CoA + Glycerol 3-phosphate => Coenzyme A + LPA(22:0/0:0); catalysed by Glycerol-3-phosphate acyltransferase 2, mitochondrial (Gpat2)
3. Transport: LPA(22:0/0:0) [Mitochondrial Outer Membrane] => LPA(22:0/0:0) [Endoplasmic Reticulum Membrane]
4. Isotetradecanoyl-CoA + LPA(22:0/0:0) => Coenzyme A + PA(22:0/i-14:0); catalysed by 1-acylglycerol-3-phosphate O-acyltransferase 1
5. Water + PA(22:0/i-14:0) => DG(22:0/i-14:0/0:0) + Phosphate; catalysed by Lipin 2
6. DG(22:0/i-14:0/0:0) + Isoeicosanoyl-CoA => Coenzyme A + TG(22:0/i-14:0/i-20:0); catalysed by Diacylglycerol O-acyltransferase (Dgat1)

Linked pathways:
Glycolysis via Dihydroxyacetone phosphate

Proteins:
Glycerol-3-phosphate dehydrogenase [NAD(+)] (Gpd1l, D3ZAP9); Glycerol-3-phosphate acyltransferase 2, mitochondrial (Gpat2, D3ZI76); 1-acylglycerol-3-phosphate O-acyltransferase 1; Lipin 2; Diacylglycerol O-acyltransferase 1 (Dgat1, Q9ERM3)

Metabolites:
Coenzyme A; DG(22:0/i-14:0/0:0); Dihydroxyacetone phosphate; Docosanoyl-CoA; Glycerol 3-phosphate; Hydrogen Ion; Isoeicosanoyl-CoA; Isotetradecanoyl-CoA; LPA(22:0/0:0); NAD; NADH; PA(22:0/i-14:0); Phosphate; TG(22:0/i-14:0/i-20:0); Water

Description:
A triglyceride (TG, triacylglycerol, TAG, or triacylglyceride) is an ester derived from glycerol and three fatty acids. Triglycerides are the main constituents of body fat in humans and other animals, as well as vegetable fat. They are also present in the blood to enable the bidirectional transference of adipose fat and blood glucose from the liver, and are a major component of human skin oils (Wikipedia). De novo biosynthesis of triglycerides is also known as the phosphatidic acid pathway, and it is mainly associated with the liver and adipose tissue. All membrane-localized enzymes are coloured dark green in the image. First, dihydroxyacetone phosphate (or glycerone phosphate) from glycolysis is used by the cytosolic enzyme glycerol-3-phosphate dehydrogenase [NAD(+)] to synthesize sn-glycerol 3-phosphate. Second, the mitochondrial outer membrane enzyme glycerol-3-phosphate acyltransferase esterifies an acyl-group to the sn-1 position of sn-glycerol 3-phosphate to form 1-acyl-sn-glycerol 3-phosphate (lysophosphatidic acid or LPA). The next three steps are localized to the endoplasmic reticulum membrane. The enzyme 1-acyl-sn-glycerol-3-phosphate acyltransferase converts LPA into phosphatidic acid (1,2-diacyl-sn-glycerol 3-phosphate) by esterifying an acyl-group to the sn-2 position of the glycerol backbone. Next, magnesium-dependent phosphatidate phosphatase catalyzes the conversion of phosphatidic acid into diacylglycerol. Last, the enzyme diacylglycerol O-acyltransferase synthesizes triacylglycerol from diacylglycerol and a fatty acyl-CoA.